Lactobacillus fermentum MTCC 8711 (Tjmoutinho/Lactobacillus): Terpenoid backbone biosynthesis
Organism: Limosilactobacillus fermentum MTCC 8711
9 reactions and 8 genes.
The model file names no subsystems; reactions are grouped by the subsystem or pathway that their identifiers have in BiGG, VMH, KEGG or MetaCyc, so a group may be only a fragment of its pathway.

- ATP + Mevalonic acid ⇌ ADP + H+ + 5-phosphomevalonate in the cytosol. ATP:(R)-mevalonate 5-phosphotransferase (EC 2.7.1.36), encoded by 1366052_._3_._peg_._2033 or 1366052_._3_._peg_._2716.
- ATP + H+ + 5-phosphomevalonate ⇌ ADP + 5-diphosphomevalonate in the cytosol. ATP:(R)-5-phosphomevalonate phosphotransferase (EC 2.7.4.2), encoded by 1366052_._3_._peg_._2035.
- ATP + 5-diphosphomevalonate → ADP + Phosphate + CO2 + Isopentenyldiphosphate in the cytosol. ATP:(R)-5-diphosphomevalonate carboxy-lyase (adding ATP; isopentenyl-diphosphate-forming) (EC 4.1.1.33), encoded by 1366052_._3_._peg_._2034.
- Isopentenyldiphosphate ⇌ DMAPP in the cytosol. Isopentenyl-diphosphate delta3-delta2-isomerase (EC 5.3.3.2), encoded by 1366052_._3_._peg_._2036.
- Isopentenyldiphosphate + DMAPP → PPi + H+ + Geranyldiphosphate in the cytosol. Dimethylallyl-diphosphate:isopentenyl-diphosphate (EC 2.5.1.1), encoded by 1366052_._3_._peg_._2120.
- Isopentenyldiphosphate + Geranyldiphosphate → PPi + H+ + Farnesyldiphosphate in the cytosol. Geranyl-diphosphate:isopentenyl-diphosphate geranyltrans-transferase (EC 2.5.1.10), encoded by 1366052_._3_._peg_._2120 or 1366052_._3_._peg_._2120.
- 8 Isopentenyldiphosphate + Farnesyldiphosphate ⇌ 8 PPi + 8 H+ + Bactoprenyl diphosphate in the cytosol. Undecaprenyl diphosphate synthase (EC 2.5.1.31), encoded by 1366052_._3_._peg_._1349.
- 3 Isopentenyldiphosphate + Farnesyldiphosphate → 3 PPi + 3 H+ + all-trans-Hexaprenyl diphosphate in the cytosol. (2E,6E)-farnesyl-diphosphate:isopentenyl-diphosphate farnesyltranstransferase (adding 3 isopentenyl units) (EC 2.5.1.83), no gene assigned.
- 2 NAD + CoA + Mevalonic acid ⇌ 2 NADH + 2 H+ + HMG-CoA in the cytosol. (R)-Mevalonate:NAD+ oxidoreductase (CoA-acetylating) (EC 1.1.1.88), encoded by 1366052_._3_._peg_._609.